Pathway: Dioxin degradation - Mesorhizobium sp. AR10
KEGG pathway mesu00621
Organism: Mesorhizobium sp. AR10 (Prokaryotes > Bacteria > Alphaproteobacteria > Mesorhizobium)
Projected from a reference pathway through KEGG orthologs, so not all of it need apply to this organism.
Only part of this genome's gene assignments is listed here.
Class: Metabolism > Xenobiotics biodegradation and metabolism

Dioxins and dioxin-like compounds, including PCDDs, PCDFs and PCBs, are persistent organic pollutants (POPs) that are resistant to environmental degradation. However, POPs can be degraded by certain microorganisms with acquisition of a novel set of enzymes, such as biphenyl degradation by Paraburkholderia xenovorans LB400 involving four novel enzymes encoded in operon-like structures. DDT, another POP, and carbazol are also known to be degraded in similar pathways.

Reactions
- 2-Hydroxymuconate <=> gamma-Oxalocrotonate (R03966, EC 5.3.2.6). Catalysed by 4-oxalocrotonate tautomerase: LHFGNBLO_005151.
